One subsystem of AGORA2 Helicobacter pylori Hp H 29, a genome-scale metabolic model of Helicobacter pylori Hp H 29, version 2.01: 15 reactions and 17 genes.
Reactions are grouped by the subsystem they have in other AGORA2 strains.

1. O3-acetyl-L-serine:pyrazole 1-(2-amino-2-carboxyethyl)transferase
   O-Acetyl-L-serine + Pyrazole ⇌ Acetate + beta-Pyrazol-1-ylalanine + H+  (cytoplasm)
   Genes: WP_000858324.1

2. L-2-amino-3-oxobutanoate decarboxylation (spontaneous), EC 1.1.1.381
   L-2-amino-3-oxobutanoic acid + H+ → ammonioacetone + CO2  (cytoplasm)
   Genes: WP_000690598.1 or AYS19_RS03465
   MetaNetX MNXR68366

3. aspartate kinase, irreversible
   L-aspartate + ATP → 4-Phospho-L-aspartate + ADP  (cytoplasm)
   Genes: 992042.3.1332.peg

4. aspartate-semialdehyde dehydrogenase, EC 1.2.1.11
   L-Aspartate 4-semialdehyde + NADP+ + phosphate ⇌ 4-Phospho-L-aspartate + H+ + NADPH  (cytoplasm)
   Genes: 992042.3.1251_2.peg
   MetaNetX MNXR832

5. choline dehydrogenase, EC 1.1.1.-, 1.1.1.1
   Choline + NAD+ → betaine aldehyde + H+ + NADH  (cytoplasm)
   Genes: AYS19_RS04665 or AYS19_RS07820
   Rhea 33054; KEGG R08557; MetaNetX MNXR96697

6. homoserine dehydrogenase (NADH), EC 1.1.1.3
   L-homoserine + NAD+ ⇌ L-Aspartate 4-semialdehyde + H+ + NADH  (cytoplasm)
   Genes: 992042.3.901.peg
   MetaNetX MNXR3044

7. homoserine dehydrogenase (NADPH), EC 1.1.1.3
   L-homoserine + NADP+ ⇌ L-Aspartate 4-semialdehyde + H+ + NADPH  (cytoplasm)
   Genes: 992042.3.901.peg
   MetaNetX MNXR3045

8. homoserine kinase, EC 2.7.1.39
   ATP + L-homoserine → ADP + H+ + O-phosphonato-L-homoserine(2-)  (cytoplasm)
   Genes: 992042.3.492_6.peg
   Rhea 13988; KEGG R01771; MetaNetX MNXR100737

9. Threonine Synthase, EC 4.2.3.1
   H2O + O-phosphonato-L-homoserine(2-) → phosphate + L-threonine  (cytoplasm)
   Genes: 992042.3.184.peg
   KEGG R01466; MetaNetX MNXR104846

10. O-carbamoyl-L-serine ammonia-lyase (decarboxylating; pyruvate-forming)
   H2O + H+ + O-Carbamoyl-L-serine ⇌ CO2 + 2 Ammonium + Pyruvate  (cytoplasm)
   Genes: WP_000135976.1

11. 3-Phospho-D-glycerateNAD+ 2-oxidoreductase, EC 1.1.1.95
   3-Phospho-D-glycerate + NAD+ ⇌ 3-phosphonatooxypyruvate(3-) + H+ + NADH  (cytoplasm)
   Genes: 992042.3.1009.peg or 992042.3.182.peg
   MetaNetX MNXR4184

12. Phosphoserine Transaminase, EC 2.6.1.52
   3-phosphonatooxypyruvate(3-) + L-glutamate → 2-Oxoglutarate + O-Phospho-L-serine  (cytoplasm)
   Genes: 992042.3.811_2.peg
   Rhea 14332; KEGG R04173; MetaNetX MNXR103225

13. Phosphoserine Phosphatase (L-Serine), EC 3.1.3.3
   H2O + O-Phospho-L-serine → phosphate + L-serine  (cytoplasm)
   Genes: 992042.3.729_4.peg
   Rhea 21211; KEGG R00582; MetaNetX MNXR103260

14. L-Serine hydro-lyase (adding homocysteine)
   Hydrogen sulfide + L-serine → L-cysteine + H2O  (cytoplasm)
   Genes: AYS19_RS00955
   MetaNetX MNXR35532

15. Glycine Hydroxymethyltransferase, Reversible, EC 2.1.2.1
   L-serine + 5,6,7,8-Tetrahydrofolate ⇌ Glycine + H2O + 5,10-Methylenetetrahydrofolate  (cytoplasm)
   Genes: 992042.3.274.peg
   Rhea 15484; KEGG R00945; MetaNetX MNXR100142

Subsystem: Glycine, serine, alanine, and threonine metabolism